Mannheimia succiniciproducens MBEL55E (ModelSEED/ProjectNotebooks), a genome-scale metabolic model of [Mannheimia] succiniciproducens MBEL55E: subsystems with one or two reactions
The model file names no subsystems; reactions are grouped by the subsystem or pathway that their identifiers have in BiGG, VMH, KEGG or MetaCyc, so a group may be only a fragment of its pathway.

- Lipoate + H+ + ATP <=> PPi + Lipoyl-AMP in the cytosol. ATP:lipoate adenylyltransferase (EC 2.7.7.63), encoded by peg_995.
Subsystem: Lipoic acid metabolism

- 2-Oxo-6-aminocaproate => H2O + H+ + delta1-Piperideine-2-carboxylate in the cytosol. 6-Amino-2-oxohexanoate cyclation, spontaneous (no gene).
- L-Lysine <=> L-beta-Lysine in the cytosol. L-Lysine 2,3-aminomutase (EC 5.4.3.2), encoded by peg_481.
Subsystem: Lysine degradation

- Biotinyl-5-AMP + PPi => H+ + ATP + BIOT in the cytosol. Biotin:CoA ligase (AMP-forming) (EC 6.2.1.11, 6.3.4.10, 6.3.4.11), encoded by peg_732.
- CO2 + ATP + 7-8-Diaminononanoate => Phosphate + ADP + 3 H+ + Dethiobiotin in the cytosol. 7,8-Diaminononanoate:carbon-dioxide cyclo-ligase (EC 6.3.3.3), encoded by peg_944.
Subsystem: Biotin metabolism

- Pyruvate + L-Aspartate4-semialdehyde => Dihydrodipicolinate + 2 H2O + H+ in the cytosol. L-Aspartate-4-semialdehyde hydro-lyase (adding pyruvate and (EC 4.2.1.52), encoded by peg_255 or peg_65.
Subsystem: L-lysine biosynthesis I

- Undecaprenylphosphate + UDP-N-acetylglucosamine <=> Undecaprenyl diphospho N-acetyl-glucosamine + UMP in the cytosol. UDP-N-acetylglucosamine:undecaprenylphosphate N-acetylglucosamine -1-phosphate transferase (EC 2.7.8.33), encoded by peg_855.
Subsystem: enterobacterial common antigen biosynthesis

- Glyceraldehyde3-phosphate + D-fructose-6-phosphate <=> D-Erythrose4-phosphate + D-Xylulose5-phosphate in the cytosol. D-Fructose 6-phosphate:D-glyceraldehyde-3-phosphate glycolaldehyde (EC 2.2.1.1), encoded by peg_55.
- Sedoheptulose 1,7-bisphosphate <=> Glycerone-phosphate + D-Erythrose4-phosphate in the cytosol. Sedoheptulose 1,7-bisphosphate D-glyceraldehyde-3-phosphate-lyase (EC 4.1.2.-, 4.1.2.13), encoded by peg_234.
Subsystem: Carbon fixation in photosynthetic organisms

- 2-Aminoadipate 6-semialdehyde => delta1-Piperideine-6-L-carboxylate + H2O + H+ in the cytosol. 2-Aminoadipate 6-semialdehyde (EC 1.4.1.18), spontaneous (no gene).
Subsystem: Tropane, piperidine and pyridine alkaloid biosynthesis

- Isopentenyldiphosphate + Farnesyldiphosphate => PPi + trans,trans,cis-Geranylgeranyl diphosphate in the cytosol. Farnesyl diphosphate:Isopentenyl diphosphate farnesyl transferase (EC 2.5.1.-), encoded by peg_1813.
Subsystem: rubber biosynthesis

- NAD + (R)-3-Hydroxybutanoate <=> NADH + Acetoacetate + H+ in the cytosol. (R)-3-Hydroxybutanoate:NAD+ oxidoreductase (EC 1.1.1.30), encoded by peg_1865.
Subsystem: Synthesis and degradation of ketone bodies

- Glycerone + Phosphoenolpyruvate <=> Pyruvate + Glycerone-phosphate in the cytosol. Phosphoenolpyruvate:glycerone phosphotransferase (EC 2.7.1.121), encoded by peg_1510 and peg_1512 and peg_1511.
Subsystem: glycerol degradation V

- CoA + NAD + Acetaldehyde <=> NADH + H+ + Acetyl-CoA in the cytosol. acetaldehyde:NAD+ oxidoreductase (CoA-acetylating) (EC 1.2.1.10), encoded by peg_2063.
- 2-Oxoglutarate + L-Phenylalanine <=> Phenylpyruvate + L-Glutamate in the cytosol. L-Phenylalanine:2-oxoglutarate aminotransferase (EC 2.6.1.1, 2.6.1.5, 2.6.1.57), encoded by peg_1778.
Subsystem: Phenylalanine metabolism

- Phosphate + H+ + Acetyl-CoA <=> CoA + Acetylphosphate in the cytosol. Acetyl-CoA:orthophosphate acetyltransferase (EC 2.3.1.8), encoded by peg_937.
- Acetate + H+ + ATP <=> ADP + Acetylphosphate in the cytosol. ATP:acetate phosphotransferase (EC 2.7.2.1, 2.7.2.15), encoded by peg_938.
Subsystem: Taurine and hypotaurine metabolism

- NAD + D-Malate => NADH + Pyruvate + CO2 in the cytosol. (R)-Malate:NAD+ oxidoreductase (decarboxylating) (EC 1.1.1.83), encoded by peg_1040.
Subsystem: Butanoate metabolism

- Molybdate [extracellular space] + H2O [cytosol] + ATP [cytosol] => Phosphate [cytosol] + ADP [cytosol] + H+ [cytosol] + Molybdate [cytosol]. molybdate transport via ABC system (EC 3.6.3.29, 3.A.1.8.-), encoded by peg_1261 and peg_1259 and peg_1260.
Subsystem: molybdenum cofactor biosynthesis

- 2,4-Dihydroxyhept-2-enedioate => Pyruvate + 4-Oxobutanoate in the cytosol. rxn01203 (EC 4.1.2.-), encoded by peg_1982.
Subsystem: Tyrosine metabolism

- CoA + 4MOP + NAD <=> NADH + CO2 + Isovaleryl-CoA in the cytosol. 4-Methyl-2-oxopentanoate:NAD+ oxidoreductase (EC 1.2.1.25), encoded by GAP.
Subsystem: L-leucine degradation I

- kdo2-lipid a + ADP-L-glycero-D-manno-heptose <=> ADP + heptosyl-kdo2-lipidA in the cytosol. heptosyltransferase I (LPS core synthesis) (EC 2.4.-.-), encoded by peg_2128.
- ADP-L-glycero-D-manno-heptose + heptosyl-kdo2-lipidA <=> ADP + heptosyl-heptosyl-kdo2-lipidA in the cytosol. heptosyltransferase II (LPS core synthesis) (EC 2.-.-.-), encoded by peg_2129 or peg_417 or peg_1846.
Subsystem: Lipid A-core biosynthesis (E. coli K-12)

- NADH + Ubiquinone-8 + H+ => Ubiquinol-8 + NAD in the cytosol. NADH dehydrogenase (ubiquinone-8 ) (EC 1.6.5.2, 1.6.5.3, 1.6.5.9), encoded by peg_173.
- Ubiquinone-8 + Succinate <=> Ubiquinol-8 + Fumarate in the cytosol. succinate dehydrogenase (irreversible) (EC 1.3.5.1, 1.3.99.1), encoded by peg_1550 and peg_1552 and peg_1549 and peg_1548.
Subsystem: aerobic respiration I (cytochrome c)

- Formate + ATP + GAR => Phosphate + ADP + H+ + N-Formyl-GAR in the cytosol. glycinamide ribonucleotide transformylase (EC 2.1.2.-), encoded by peg_400.
Subsystem: superpathway of purine nucleotides de novo biosynthesis II

- Geranylgeranyl diphosphate + Isopentenyldiphosphate => PPi + pendp in the cytosol. GGTT (EC 2.5.1.81), encoded by peg_997.
Subsystem: ophiobolin F biosynthesis

- Glycerol-3-phosphate + Ubiquinone-8 => Ubiquinol-8 + Glycerone-phosphate in the cytosol. glycerol-3-phosphate dehydrogenase (ubiquinone-8) (EC 1.1.5.3, 1.1.99.5), encoded by peg_1877 and peg_1876 and peg_1878.
- 2-Demethylmenaquinone 8 + Glycerol-3-phosphate => 2-Demethylmenaquinol 8 + Glycerone-phosphate in the cytosol. glycerol-3-phosphate dehydrogenase (demethylmenaquinone-8) (EC 1.1.5.3, 1.1.99.5), encoded by peg_1877 and peg_1876 and peg_1878.
Subsystem: glycerol-3-phosphate to cytochrome bo oxidase electron transfer

- S-Dihydroorotate + Ubiquinone-8 => Orotate + Ubiquinol-8 in the cytosol. dihydoorotic acid dehydrogenase (quinone8) (EC 1.3.3.1, 1.3.5.2), encoded by peg_972.
Subsystem: superpathway of histidine, purine, and pyrimidine biosynthesis

- 1-4-Dihydroxy-2-naphthoate + H+ + Farnesylfarnesylgeraniol => PPi + 2-Demethylmenaquinol 8 + CO2 in the cytosol. 1,4-dihydroxy-2-naphthoate octaprenyltransferase (EC 2.5.1.74), encoded by peg_1728.
- H2O + GTP => Formate + H+ + 7,8-Dihydroneopterin 3'-triphosphate in the cytosol. GTP 7,8-8,9-dihydrolase (EC 3.5.4.16), encoded by peg_981.
Subsystem: superpathway of chorismate metabolism

- L-Alanine <=> D-Alanine in the cytosol. L-Alanine racemase (EC 5.1.1.1), encoded by peg_1110.
- 2 D-Alanine + ATP => Phosphate + ADP + H+ + Ala-Ala in the cytosol. D-AlanineD-Alanine ligase (ADP-forming) (EC 6.3.2.4), encoded by peg_1559.
Subsystem: D-Alanine metabolism

- D-glucose-6-phosphate + NADP <=> H+ + NADPH + 6-phospho-D-glucono-1-5-lactone in the cytosol. D-Glucose-6-phosphate:NADP+ 1-oxoreductase (EC 1.1.1.363, 1.1.1.49), encoded by peg_16.
Subsystem: pentose phosphate pathway (oxidative branch) I

- CoA + H+ + ocdca + ATP => PPi + AMP + strcoa in the cytosol. fatty-acid--CoA ligase (octadecanoate) (EC 6.2.1.3), encoded by peg_2133 or peg_1274.
- CoA + Myristic acid + H+ + ATP => PPi + Myristoyl-CoA + AMP in the cytosol. fatty-acid--CoA ligase (tetradecanoate) (EC 6.2.1.3), encoded by peg_2133 or peg_1274.
Subsystem: long-chain fatty acid activation

- Glycerol-3-phosphate + strcoa => CoA + 1-octadecanoyl-sn-glycerol 3-phosphate in the cytosol. stearoyl-glycerol-3-phosphate O-acyltransferase (EC 2.3.1.15), encoded by peg_1712 or peg_702 or peg_1757.
Subsystem: superpathway of phospholipid biosynthesis I (bacteria)

- H2O + Inositol 1-phosphate => Phosphate + L-Inositol + H+ in the cytosol. myo-Inositol 1-phosphate phosphahydrolase (EC 3.1.3.25), encoded by peg_1623.
- H2O + Inositol 4-phosphate => Phosphate + L-Inositol + H+ in the cytosol. myo-Inositol 4-phosphate phosphahydrolase (EC 3.1.3.25), encoded by peg_1623.
Subsystem: Inositol phosphate metabolism

- S-Ribosylhomocysteine <=> Homocysteine + 4-5-dihydroxy-2-3-pentanedione in the cytosol. S-(5-deoxy-D-ribos-5-yl)-L-homocysteine homocysteine-lyase (EC 4.4.1.21), encoded by peg_399.
Subsystem: S-adenosyl-L-methionine cycle I

- D-Arabinose5-phosphate <=> D-Ribulose5-phosphate in the cytosol. D-Arabinose-5-phosphate ketol-isomerase (EC 5.3.1.13), encoded by peg_935.
Subsystem: superpathway of (Kdo)2-lipid A biosynthesis

- FAD + Succinate <=> FADH2 + Fumarate in the cytosol. Succinate:(acceptor) oxidoreductase (EC 1.3.99.1), encoded by peg_1550 and peg_1552 and peg_1549 and peg_1548.
Subsystem: Carbon fixation pathways in prokaryotes

- H+ + FMN + NADPH => flavin_mononucleotide reduced_C17H22N4O9P + NADP in the cytosol. FMNH2:NADP+ oxidoreductase (EC 1.5.1.-, 1.5.1.29, 1.5.1.38), encoded by peg_715.
Subsystem: Butirosin and neomycin biosynthesis

- Sedoheptulose7-phosphate + ATP <=> ADP + Sedoheptulose 1,7-bisphosphate in the cytosol. ATP:Sedoheptulose 7-phosphate 1-phosphotransferase (EC 2.7.1.11), encoded by peg_359.
Subsystem: sedoheptulose bisphosphate bypass

- 4 H+ [extracellular space] + Phosphate [cytosol] + ADP [cytosol] <=> H2O [cytosol] + 3 H+ [cytosol] + ATP [cytosol]. ATP synthase (four protons for one ATP) (EC 3.6.3.14, 7.1.2.2), encoded by peg_2210 and peg_2212 and peg_2211 and peg_2207 and peg_2206 and peg_2205 and peg_2209 and peg_2208.
Subsystem: ATP biosynthesis

- PPi + H2O => 2 Phosphate + 2 H+ in the cytosol. Pyrophosphate phosphohydrolase (EC 3.6.1.1), encoded by peg_2093.
Subsystem: (aminomethyl)phosphonate degradation

- L-2-Amino-acetoacetate + H+ => Aminoacetone + CO2 in the cytosol. L-2-amino-3-oxobutanoate decarboxylation (spontaneous), spontaneous (no gene).
Subsystem: aminopropanol phosphate biosynthesis II

- Glycerol [cytosol] <=> Glycerol [extracellular space]. glycerol transport in/out via diffusion reversible, encoded by peg_1873.
Subsystem: glycerol degradation I

- 4-Carboxymuconolactone + H+ => CO2 + 3-oxoadipate-enol-lactone in the cytosol. 4-Carboxymuconolactone carboxy-lyase (EC 4.1.1.44), encoded by peg_172 or peg_1337.
Subsystem: Benzoate degradation

- CoA + NAD + 3MOP <=> NADH + CO2 + 2-Methylbutyryl-CoA in the cytosol. (S)-3-methyl-2-oxopentanoate:NAD+ 2-oxidoreductase (EC 1.2.1.-, 1.2.1.25), encoded by GAP.
Subsystem: L-isoleucine degradation I